A KEGG organism pathway
Organism: Helicobacter pylori oki422 (Prokaryotes > Bacteria > Campylobacterota > Helicobacter)
Derived from the reference map by orthology, which does not show that the pathway is active here.

## Reaction sequence 1
Step 1: L-Glutamate => L-Glutamyl-tRNA(Glu). tRNA(Glu) + L-Glutamate + ATP <=> L-Glutamyl-tRNA(Glu) + Diphosphate + AMP (R05578, EC 6.1.1.17). Catalysed by glutamyl-tRNA synthetase: HPOKI422_02560, HPOKI422_03800.
Step 2: L-Glutamyl-tRNA(Glu) => (S)-4-Amino-5-oxopentanoate. L-Glutamyl-tRNA(Glu) + NADPH + H+ <=> (S)-4-Amino-5-oxopentanoate + tRNA(Glu) + NADP+ (R04109, EC 1.2.1.70). Catalysed by glutamyl-tRNA reductase: HPOKI422_01500.
Step 3: (S)-4-Amino-5-oxopentanoate => 5-Aminolevulinate. 5-Aminolevulinate <=> (S)-4-Amino-5-oxopentanoate (R02272, EC 5.4.3.8). Catalysed by glutamate-1-semialdehyde 2,1-aminomutase: HPOKI422_01825.
Step 4: 5-Aminolevulinate => Porphobilinogen. 2 5-Aminolevulinate <=> Porphobilinogen + 2 H2O (R00036, EC 4.2.1.24). Catalysed by porphobilinogen synthase: HPOKI422_01115.
Step 5: Porphobilinogen => Hydroxymethylbilane. 4 Porphobilinogen + H2O <=> Hydroxymethylbilane + 4 Ammonia (R00084, EC 2.5.1.61). Catalysed by hydroxymethylbilane synthase: HPOKI422_01490.
Step 6: Hydroxymethylbilane => Uroporphyrinogen III. Hydroxymethylbilane <=> Uroporphyrinogen III + H2O (R03165, EC 4.2.1.75). Catalysed by uroporphyrinogen-III synthase: HPOKI422_06520.
Step 7: Uroporphyrinogen III => Coproporphyrinogen III. Uroporphyrinogen III <=> Coproporphyrinogen III + 4 CO2 (R03197, EC 4.1.1.37). Catalysed by uroporphyrinogen decarboxylase: HPOKI422_03985.
Step 8: Coproporphyrinogen III => Protoporphyrinogen IX. Coproporphyrinogen III + 2 S-Adenosyl-L-methionine <=> Protoporphyrinogen IX + 2 CO2 + 2 L-Methionine + 2 5'-Deoxyadenosine (R06895, EC 1.3.98.3). Catalysed by oxygen-independent coproporphyrinogen III oxidase: HPOKI422_03690.
Step 9: Protoporphyrinogen IX => Protoporphyrin. Protoporphyrinogen IX + 3 Acceptor <=> Protoporphyrin + 3 Reduced acceptor (R12605, EC 1.3.99.-). Catalysed by protoporphyrinogen IX oxidase: HPOKI422_07535.
Step 10: Protoporphyrin => Heme. Protoporphyrin + Fe2+ <=> Heme + 2 H+ (R00310, EC 4.98.1.1). Catalysed by protoporphyrin/coproporphyrin ferrochelatase: HPOKI422_05680.

## Reaction sequence 2
Step 1: UMP <=> UDP. ATP + UMP <=> ADP + UDP (R00158, EC 2.7.4.22). Catalysed by uridylate kinase: pyrH (HPOKI422_03130).
Step 2: UDP <=> UTP. ATP + UDP <=> ADP + UTP (R00156, EC 2.7.4.6). Catalysed by nucleoside-diphosphate kinase: ndk (HPOKI422_01280).
Step 3: UTP => CTP. ATP + UTP + Ammonia <=> ADP + Orthophosphate + CTP (R00571, EC 6.3.4.2). Catalysed by CTP synthase: pyrG (HPOKI422_02010). Alternatively: ATP + UTP + L-Glutamine + H2O <=> ADP + Orthophosphate + CTP + L-Glutamate (R00573, EC 6.3.4.2). Catalysed by CTP synthase: pyrG.
Step 4: CTP <=> CDP. ATP + CDP <=> ADP + CTP (R00570, EC 2.7.4.6). Catalysed by nucleoside-diphosphate kinase: ndk.

## Reaction sequence 3
Step 1: Pantothenate => D-4'-Phosphopantothenate. ATP + Pantothenate <=> ADP + D-4'-Phosphopantothenate (R03018, EC 2.7.1.33). Catalysed by type III pantothenate kinase: HPOKI422_02705.
Step 2: D-4'-Phosphopantothenate => (R)-4'-Phosphopantothenoyl-L-cysteine. CTP + D-4'-Phosphopantothenate + L-Cysteine <=> CMP + Diphosphate + (R)-4'-Phosphopantothenoyl-L-cysteine (R04231, EC 6.3.2.5). Catalysed by phosphopantothenoylcysteine decarboxylase / phosphopantothenate---cysteine ligase: HPOKI422_02795.
Step 3: (R)-4'-Phosphopantothenoyl-L-cysteine => Pantetheine 4'-phosphate. (R)-4'-Phosphopantothenoyl-L-cysteine <=> Pantetheine 4'-phosphate + CO2 (R03269, EC 4.1.1.36). Catalysed by phosphopantothenoylcysteine decarboxylase / phosphopantothenate---cysteine ligase: HPOKI422_02795.
Step 4: Pantetheine 4'-phosphate => Dephospho-CoA. ATP + Pantetheine 4'-phosphate <=> Diphosphate + Dephospho-CoA (R03035, EC 2.7.7.3). Catalysed by pantetheine-phosphate adenylyltransferase: HPOKI422_07490.
Step 5: Dephospho-CoA => CoA. ATP + Dephospho-CoA <=> ADP + CoA (R00130, EC 2.7.1.24). Catalysed by dephospho-CoA kinase: HPOKI422_02850.

## Reaction sequence 4
Step 1: Pimeloyl-[acyl-carrier protein] => 8-Amino-7-oxononanoate. Pimeloyl-[acyl-carrier protein] + L-Alanine <=> 8-Amino-7-oxononanoate + Acyl-carrier protein + CO2 (R10124, EC 2.3.1.47). Catalysed by 8-amino-7-oxononanoate synthase: HPOKI422_04015.
Step 2: New starting compound: Pimeloyl-CoA => 8-Amino-7-oxononanoate. Pimeloyl-CoA + L-Alanine <=> 8-Amino-7-oxononanoate + CoA + CO2 (R03210, EC 2.3.1.47). Catalysed by 8-amino-7-oxononanoate synthase: HPOKI422_04015.
Step 3: 8-Amino-7-oxononanoate => 7,8-Diaminononanoate. S-Adenosyl-L-methionine + 8-Amino-7-oxononanoate <=> S-Adenosyl-4-methylthio-2-oxobutanoate + 7,8-Diaminononanoate (R03231, EC 2.6.1.62). Catalysed by adenosylmethionine---8-amino-7-oxononanoate aminotransferase: HPOKI422_05125.
Step 4: 7,8-Diaminononanoate => Dethiobiotin. ATP + 7,8-Diaminononanoate + CO2 <=> ADP + Orthophosphate + Dethiobiotin (R03182, EC 6.3.3.3). Catalysed by dethiobiotin synthetase: HPOKI422_00180.
Step 5: Dethiobiotin => Biotin. Dethiobiotin + Sulfur donor + 2 S-Adenosyl-L-methionine + 2 e- + 2 H+ <=> Biotin + 2 L-Methionine + 2 5'-Deoxyadenosine (R01078, EC 2.8.1.6). Catalysed by biotin synthase: HPOKI422_00355.

## Reaction sequence 5
Step 1: Chorismate => 3-[(1-Carboxyvinyl)oxy]benzoate. Chorismate <=> 3-[(1-Carboxyvinyl)oxy]benzoate + H2O (R10666, EC 4.2.1.151). Catalysed by chorismate dehydratase: HPOKI422_03125.
Step 2: 3-[(1-Carboxyvinyl)oxy]benzoate => 6-Amino-6-deoxyfutalosine. S-Adenosyl-L-methionine + 3-[(1-Carboxyvinyl)oxy]benzoate + H2O <=> 6-Amino-6-deoxyfutalosine + L-Methionine + HCO3- (R10667, EC 2.5.1.120). Catalysed by aminodeoxyfutalosine synthase: HPOKI422_03745.
Step 3: 6-Amino-6-deoxyfutalosine => Dehypoxanthine futalosine. 6-Amino-6-deoxyfutalosine + H2O <=> Dehypoxanthine futalosine + Adenine (R10668, EC 3.2.2.30). Catalysed by adenosylhomocysteine/aminodeoxyfutalosine nucleosidase: HPOKI422_00735.
Step 4: Dehypoxanthine futalosine => Cyclic dehypoxanthine futalosine. Dehypoxanthine futalosine + S-Adenosyl-L-methionine <=> Cyclic dehypoxanthine futalosine + 5'-Deoxyadenosine + L-Methionine (R08588, EC 1.21.98.1). Catalysed by cyclic dehypoxanthinyl futalosine synthase: HPOKI422_03735.
Step 5: Cyclic dehypoxanthine futalosine => 1,4-Dihydroxy-6-naphthoate. Cyclic dehypoxanthine futalosine <=> 1,4-Dihydroxy-6-naphthoate + Glycerone (R08589, EC 4.1.99.29). Catalysed by 5,8-dihydroxy-2-naphthoate synthase: HPOKI422_01055.

## Reaction sequence 6
Step 1: IMP => N6-(1,2-Dicarboxyethyl)-AMP. GTP + IMP + L-Aspartate <=> GDP + Orthophosphate + N6-(1,2-Dicarboxyethyl)-AMP (R01135, EC 6.3.4.4). Catalysed by adenylosuccinate synthase: HPOKI422_01580.
Step 2: N6-(1,2-Dicarboxyethyl)-AMP => AMP. N6-(1,2-Dicarboxyethyl)-AMP <=> Fumarate + AMP (R01083, EC 4.3.2.2). Catalysed by adenylosuccinate lyase: HPOKI422_05870.
Step 3: AMP => ADP. ATP + AMP <=> 2 ADP (R00127, EC 2.7.4.3). Catalysed by adenylate kinase: HPOKI422_03925.
Step 4: ADP => ATP. ATP + NDP <=> ADP + Nucleoside triphosphate (R00331, EC 2.7.4.6). Catalysed by nucleoside-diphosphate kinase: ndk.

## Reaction sequence 7 (genes listed for only part of it)
Step 1: Malonyl-[acyl-carrier protein] => Malonyl-[acp] methyl ester. S-Adenosyl-L-methionine + Malonyl-[acyl-carrier protein] <=> S-Adenosyl-L-homocysteine + Malonyl-[acp] methyl ester (R09543, EC 2.1.1.197). Catalysed by malonyl-CoA O-methyltransferase: HPOKI422_06690.
Step 2: Malonyl-[acp] methyl ester => 3-Ketoglutaryl-[acp] methyl ester. Malonyl-[acp] methyl ester + Malonyl-[acyl-carrier protein] <=> 3-Ketoglutaryl-[acp] methyl ester + CO2 + Acyl-carrier protein (R10115, EC 2.3.1.179). Catalysed by 3-oxoacyl-[acyl-carrier-protein] synthase II: HPOKI422_04225.
Step 3: 3-Ketoglutaryl-[acp] methyl ester => 3-Hydroxyglutaryl-[acp] methyl ester. 3-Ketoglutaryl-[acp] methyl ester + NADPH + H+ <=> 3-Hydroxyglutaryl-[acp] methyl ester + NADP+ (R10116, EC 1.1.1.100). Catalysed by 3-oxoacyl-[acyl-carrier protein] reductase: HPOKI422_04210.
Step 4: 3-Hydroxyglutaryl-[acp] methyl ester => Enoylglutaryl-[acp] methyl ester. 3-Hydroxyglutaryl-[acp] methyl ester <=> Enoylglutaryl-[acp] methyl ester + H2O (R10117, EC 4.2.1.59). Catalysed by 3-hydroxyacyl-[acyl-carrier-protein] dehydratase: HPOKI422_00405.
Step 5: Enoylglutaryl-[acp] methyl ester => Glutaryl-[acp] methyl ester. Enoylglutaryl-[acp] methyl ester + NADPH + H+ <=> Glutaryl-[acp] methyl ester + NADP+ (R10118, EC 1.3.1.10). Catalysed by enoyl-[acyl-carrier protein] reductase I: HPOKI422_01265.
Step 6: Glutaryl-[acp] methyl ester => 3-Ketopimeloyl-[acp] methyl ester. Glutaryl-[acp] methyl ester + Malonyl-[acyl-carrier protein] <=> 3-Ketopimeloyl-[acp] methyl ester + CO2 + Acyl-carrier protein (R10119, EC 2.3.1.179). Catalysed by 3-oxoacyl-[acyl-carrier-protein] synthase II: HPOKI422_04225.
Step 7: 3-Ketopimeloyl-[acp] methyl ester => 3-Hydroxypimeloyl-[acp] methyl ester. 3-Ketopimeloyl-[acp] methyl ester + NADPH + H+ <=> 3-Hydroxypimeloyl-[acp] methyl ester + NADP+ (R10120, EC 1.1.1.100). Catalysed by 3-oxoacyl-[acyl-carrier protein] reductase: HPOKI422_04210.
Step 8: 3-Hydroxypimeloyl-[acp] methyl ester => Enoylpimeloyl-[acp] methyl ester. 3-Hydroxypimeloyl-[acp] methyl ester <=> Enoylpimeloyl-[acp] methyl ester + H2O (R10121, EC 4.2.1.59). Catalysed by 3-hydroxyacyl-[acyl-carrier-protein] dehydratase: HPOKI422_00405.
Step 9: Enoylpimeloyl-[acp] methyl ester => Pimeloyl-[acyl-carrier protein] methyl ester. Enoylpimeloyl-[acp] methyl ester + NADPH + H+ <=> Pimeloyl-[acyl-carrier protein] methyl ester + NADP+ (R10122, EC 1.3.1.10). Catalysed by enoyl-[acyl-carrier protein] reductase I: HPOKI422_01265.
Step 10: Pimeloyl-[acyl-carrier protein] methyl ester => Pimeloyl-[acyl-carrier protein]. Reaction R09725. No gene is listed for this step.

## Reaction sequence 8 (genes listed for only part of it)
Step 1: GTP => 2,5-Diamino-6-(5-phospho-D-ribosylamino)pyrimidin-4(3H)-one. GTP + 4 H2O <=> Formate + 2,5-Diamino-6-(5-phospho-D-ribosylamino)pyrimidin-4(3H)-one + 2 Orthophosphate (R00425, EC 3.5.4.25). Catalysed by GTP cyclohydrolase II: HPOKI422_03010; 3,4-dihydroxy 2-butanone 4-phosphate synthase / GTP cyclohydrolase II: HPOKI422_03000.
Step 2: 2,5-Diamino-6-(5-phospho-D-ribosylamino)pyrimidin-4(3H)-one => 5-Amino-6-(5'-phosphoribosylamino)uracil. 2,5-Diamino-6-(5-phospho-D-ribosylamino)pyrimidin-4(3H)-one + H2O <=> 5-Amino-6-(5'-phosphoribosylamino)uracil + Ammonia (R03459, EC 3.5.4.26). Catalysed by diaminohydroxyphosphoribosylaminopyrimidine deaminase / 5-amino-6-(5-phosphoribosylamino)uracil reductase: HPOKI422_07640.
Step 3: 5-Amino-6-(5'-phosphoribosylamino)uracil => 5-Amino-6-(5'-phospho-D-ribitylamino)uracil. 5-Amino-6-(5'-phospho-D-ribitylamino)uracil + NADP+ <=> 5-Amino-6-(5'-phosphoribosylamino)uracil + NADPH + H+ (R03458, EC 1.1.1.193). Catalysed by diaminohydroxyphosphoribosylaminopyrimidine deaminase / 5-amino-6-(5-phosphoribosylamino)uracil reductase: HPOKI422_07640.
Step 4: 5-Amino-6-(5'-phospho-D-ribitylamino)uracil => 5-Amino-6-(1-D-ribitylamino)uracil. Reaction R07280. No gene is listed for this step.
Step 5: New starting compound: D-Ribulose 5-phosphate => L-3,4-Dihydroxybutan-2-one 4-phosphate. D-Ribulose 5-phosphate <=> L-3,4-Dihydroxybutan-2-one 4-phosphate + Formate (R07281, EC 4.1.99.12). Catalysed by 3,4-dihydroxy 2-butanone 4-phosphate synthase / GTP cyclohydrolase II: HPOKI422_03000.
Step 6: 5-Amino-6-(1-D-ribitylamino)uracil + L-3,4-Dihydroxybutan-2-one 4-phosphate => 6,7-Dimethyl-8-(D-ribityl)lumazine. 5-Amino-6-(1-D-ribitylamino)uracil + L-3,4-Dihydroxybutan-2-one 4-phosphate <=> 6,7-Dimethyl-8-(D-ribityl)lumazine + 2 H2O + Orthophosphate (R04457, EC 2.5.1.78). Catalysed by 6,7-dimethyl-8-ribityllumazine synthase: ribH (HPOKI422_00010).
Step 7: 6,7-Dimethyl-8-(D-ribityl)lumazine => Riboflavin. 2 6,7-Dimethyl-8-(D-ribityl)lumazine <=> Riboflavin + 5-Amino-6-(1-D-ribitylamino)uracil (R00066, EC 2.5.1.9). Catalysed by riboflavin synthase: HPOKI422_08120.
Step 8: Riboflavin => FMN. ATP + Riboflavin <=> ADP + FMN (R00549, EC 2.7.1.26). Catalysed by riboflavin kinase / FMN adenylyltransferase: HPOKI422_02090.
Step 9: FMN => FAD. ATP + FMN <=> Diphosphate + FAD (R00161, EC 2.7.7.2). Catalysed by riboflavin kinase / FMN adenylyltransferase: HPOKI422_02090.

## Reaction sequence 9
Step 1: L-Glutamine => Carbamoyl phosphate. 2 ATP + L-Glutamine + HCO3- + H2O <=> 2 ADP + Orthophosphate + L-Glutamate + Carbamoyl phosphate (R00575, EC 6.3.5.5). Catalysed by carbamoyl-phosphate synthase large subunit: HPOKI422_04815; carbamoyl-phosphate synthase small subunit: HPOKI422_06590.
Step 2: Carbamoyl phosphate => N-Carbamoyl-L-aspartate. Carbamoyl phosphate + L-Aspartate <=> Orthophosphate + N-Carbamoyl-L-aspartate (R01397, EC 2.1.3.2). Catalysed by aspartate carbamoyltransferase catalytic subunit: HPOKI422_02105.
Step 3: N-Carbamoyl-L-aspartate => (S)-Dihydroorotate. (S)-Dihydroorotate + H2O <=> N-Carbamoyl-L-aspartate (R01993, EC 3.5.2.3). Catalysed by dihydroorotase: HPOKI422_01625, HPOKI422_04110.
Step 4: (S)-Dihydroorotate => Orotate. (S)-Dihydroorotate + Quinone <=> Orotate + Hydroquinone (R01868, EC 1.3.5.2). Catalysed by dihydroorotate dehydrogenase: HPOKI422_02475.
Step 5: Orotate + 5-Phospho-alpha-D-ribose 1-diphosphate => Orotidine 5'-phosphate. Orotidine 5'-phosphate + Diphosphate <=> Orotate + 5-Phospho-alpha-D-ribose 1-diphosphate (R01870, EC 2.4.2.10). Catalysed by orotate phosphoribosyltransferase: HPOKI422_06705.
Step 6: Orotidine 5'-phosphate => UMP. Orotidine 5'-phosphate <=> UMP + CO2 (R00965, EC 4.1.1.23). Catalysed by orotidine-5'-phosphate decarboxylase: HPOKI422_00025.

## Reaction sequence 10 (genes listed for only part of it)
Step 1: L-Aspartate => Iminoaspartate. Reaction R00481 or R07410 or R07407. No gene is listed for this step.
Step 2: Iminoaspartate => Quinolinate. Quinolinate + 2 H2O + Orthophosphate <=> Iminoaspartate + Glycerone phosphate (R04292, EC 2.5.1.72). Catalysed by quinolinate synthase: HPOKI422_00485.
Step 3: Quinolinate => Nicotinate D-ribonucleotide. Nicotinate D-ribonucleotide + Diphosphate + CO2 <=> Quinolinate + 5-Phospho-alpha-D-ribose 1-diphosphate (R03348, EC 2.4.2.19). Catalysed by nicotinate-nucleotide pyrophosphorylase (carboxylating): HPOKI422_00490.
Step 4: Nicotinate D-ribonucleotide => Deamino-NAD+. ATP + Nicotinate D-ribonucleotide <=> Diphosphate + Deamino-NAD+ (R03005, EC 2.7.7.18). Catalysed by nicotinate-nucleotide adenylyltransferase: HPOKI422_07095.
Step 5: Deamino-NAD+ => NAD+. ATP + Deamino-NAD+ + Ammonia <=> AMP + Diphosphate + NAD+ (R00189, EC 6.3.1.5). Catalysed by NAD+ synthase: HPOKI422_01950.

## Reaction sequence 11 (genes listed for only part of it)
Step 1: L-Valine <=> 3-Methyl-2-oxobutanoic acid. L-Valine + 2-Oxoglutarate <=> 3-Methyl-2-oxobutanoic acid + L-Glutamate (R01214, EC 2.6.1.42). Catalysed by branched-chain amino acid aminotransferase: HPOKI422_07455.
Step 2: 3-Methyl-2-oxobutanoic acid => 2-Dehydropantoate. 5,10-Methylenetetrahydrofolate + 3-Methyl-2-oxobutanoic acid + H2O <=> Tetrahydrofolate + 2-Dehydropantoate (R01226, EC 2.1.2.11). Catalysed by 3-methyl-2-oxobutanoate hydroxymethyltransferase: HPOKI422_02240.
Step 3: 2-Dehydropantoate => (R)-Pantoate. Reaction R02472. No gene is listed for this step.
Step 4: New starting compound: L-Aspartate => beta-Alanine. L-Aspartate <=> beta-Alanine + CO2 (R00489, EC 4.1.1.11). Catalysed by aspartate 1-decarboxylase: HPOKI422_00205.
Step 5: (R)-Pantoate + beta-Alanine => Pantothenate. ATP + (R)-Pantoate + beta-Alanine <=> AMP + Diphosphate + Pantothenate (R02473, EC 6.3.2.1). Catalysed by pantoate--beta-alanine ligase: HPOKI422_00030.

## Reaction sequence 12 (genes listed for only part of it)
Step 1: GTP => (8S)-3',8-Cyclo-7,8-dihydroguanosine 5'-triphosphate. GTP + S-Adenosyl-L-methionine + Reduced acceptor <=> (8S)-3',8-Cyclo-7,8-dihydroguanosine 5'-triphosphate + 5'-Deoxyadenosine + L-Methionine + Acceptor (R09394, EC 4.1.99.22). Catalysed by GTP 3',8-cyclase: HPOKI422_03175.
Step 2: (8S)-3',8-Cyclo-7,8-dihydroguanosine 5'-triphosphate => Precursor Z. Reaction R11372. No gene is listed for this step.
Step 3: Precursor Z => Molybdopterin. Precursor Z + 2 Thiocarboxy-[sulfur-carrier protein] <=> Molybdopterin + 2 Sulfur-carrier protein (R09395, EC 2.8.1.12). Catalysed by molybdopterin synthase catalytic subunit: HPOKI422_03020.
Step 4: Molybdopterin => Adenylated molybdopterin. ATP + Molybdopterin <=> Diphosphate + Adenylated molybdopterin (R09726, EC 2.7.7.75). Catalysed by molybdopterin adenylyltransferase: HPOKI422_03025.
Step 5: Adenylated molybdopterin => Molybdoenzyme molybdenum cofactor. Adenylated molybdopterin + Molybdate <=> Molybdoenzyme molybdenum cofactor + AMP + H2O (R09735, EC 2.10.1.1). Catalysed by molybdopterin molybdotransferase: HPOKI422_01155.

## Reaction sequence 13 (genes listed for only part of it)
Step 1: Tetrahydrofolate => 5,10-Methylenetetrahydrofolate. 5,10-Methylenetetrahydrofolate + Glycine + H2O <=> Tetrahydrofolate + L-Serine (R00945, EC 2.1.2.1). Catalysed by glycine hydroxymethyltransferase: HPOKI422_01220.
Step 2: 5,10-Methylenetetrahydrofolate <=> 5,10-Methenyltetrahydrofolate. 5,10-Methylenetetrahydrofolate + NADP+ <=> 5,10-Methenyltetrahydrofolate + NADPH (R01220, EC 1.5.1.5). Catalysed by methylenetetrahydrofolate dehydrogenase (NADP+) / methenyltetrahydrofolate cyclohydrolase: HPOKI422_04130.
Step 3: 5,10-Methenyltetrahydrofolate <=> 10-Formyltetrahydrofolate. 5,10-Methenyltetrahydrofolate + H2O <=> 10-Formyltetrahydrofolate + H+ (R01655, EC 3.5.4.9). Catalysed by methylenetetrahydrofolate dehydrogenase (NADP+) / methenyltetrahydrofolate cyclohydrolase: HPOKI422_04130.
Step 4: 10-Formyltetrahydrofolate => Tetrahydrofolate. Reaction R00943. No gene is listed for this step.

## Further reactions
4-Amino-2-methyl-5-(phosphooxymethyl)pyrimidine => 4-Amino-5-hydroxymethyl-2-methylpyrimidine diphosphate. ATP + 4-Amino-2-methyl-5-(phosphooxymethyl)pyrimidine <=> ADP + 4-Amino-5-hydroxymethyl-2-methylpyrimidine diphosphate (R04509, EC 2.7.4.7). Catalysed by hydroxymethylpyrimidine/phosphomethylpyrimidine kinase: HPOKI422_02780.
4-Amino-5-hydroxymethyl-2-methylpyrimidine diphosphate + 2-(2-Carboxy-4-methylthiazol-5-yl)ethyl phosphate => Thiamin monophosphate. 4-Amino-5-hydroxymethyl-2-methylpyrimidine diphosphate + 2-(2-Carboxy-4-methylthiazol-5-yl)ethyl phosphate <=> Thiamin monophosphate + Diphosphate + CO2 (R10712, EC 2.5.1.3). Catalysed by thiamine-phosphate pyrophosphorylase: HPOKI422_02785.
Demethylmenaquinol => Menaquinol. Demethylmenaquinol + S-Adenosyl-L-methionine <=> Menaquinol + S-Adenosyl-L-homocysteine (R09736, EC 2.1.1.163). Catalysed by demethylmenaquinone methyltransferase / 2-methoxy-6-polyprenyl-1,4-benzoquinol methylase: HPOKI422_07530.
4-Hydroxybenzoate + all-trans-Polyprenyl diphosphate => 4-Hydroxy-3-polyprenylbenzoate. all-trans-Polyprenyl diphosphate + 4-Hydroxybenzoate <=> 4-Hydroxy-3-polyprenylbenzoate + Diphosphate (R05000, EC 2.5.1.39). Catalysed by 4-hydroxybenzoate polyprenyltransferase: HPOKI422_00465.
4-Hydroxy-3-polyprenylbenzoate => 2-Polyprenylphenol. 2-Polyprenylphenol + CO2 <=> 4-Hydroxy-3-polyprenylbenzoate (R04985, EC 4.1.1.98). Catalysed by 4-hydroxy-3-polyprenylbenzoate decarboxylase: HPOKI422_05580; flavin prenyltransferase: HPOKI422_07495.
2-Methoxy-6-all-trans-polyprenyl-1,4-benzoquinol => 5-Methoxy-2-methyl-3-(all-trans-polyprenyl)benzene-1,4-diol. S-Adenosyl-L-methionine + 2-Methoxy-6-all-trans-polyprenyl-1,4-benzoquinol <=> S-Adenosyl-L-homocysteine + 5-Methoxy-2-methyl-3-(all-trans-polyprenyl)benzene-1,4-diol (R09737, EC 2.1.1.201). Catalysed by demethylmenaquinone methyltransferase / 2-methoxy-6-polyprenyl-1,4-benzoquinol methylase: HPOKI422_07530.
Coproporphyrin III => Fe-coproporphyrin III. Fe-coproporphyrin III + 2 H+ <=> Coproporphyrin III + Fe2+ (R11329, EC 4.99.1.9). Catalysed by protoporphyrin/coproporphyrin ferrochelatase: HPOKI422_05680.
7,8-Dihydroneopterin => 6-(Hydroxymethyl)-7,8-dihydropterin. 7,8-Dihydroneopterin <=> Glycolaldehyde + 6-(Hydroxymethyl)-7,8-dihydropterin (R03504, EC 4.1.2.25). Catalysed by 7,8-dihydroneopterin aldolase/epimerase/oxygenase: HPOKI422_07665.
6-(Hydroxymethyl)-7,8-dihydropterin => Dihydropteroate. 6-(Hydroxymethyl)-7,8-dihydropterin + 4-Aminobenzoate <=> Dihydropteroate + H2O (R03066, EC 2.5.1.15). Catalysed by dihydropteroate synthase: HPOKI422_06565.
6-Hydroxymethyl-7,8-dihydropterin diphosphate => Dihydropteroate. 6-Hydroxymethyl-7,8-dihydropterin diphosphate + 4-Aminobenzoate <=> Diphosphate + Dihydropteroate (R03067, EC 2.5.1.15). Catalysed by dihydropteroate synthase: HPOKI422_06565.
Dihydropteroate => Dihydrofolate. ATP + Dihydropteroate + L-Glutamate <=> ADP + Orthophosphate + Dihydrofolate (R02237, EC 6.3.2.12, 6.3.2.17). Catalysed by dihydrofolate synthase / folylpolyglutamate synthase: HPOKI422_07970.
D-Glucose 1-phosphate => UDP-glucose. UTP + D-Glucose 1-phosphate <=> Diphosphate + UDP-glucose (R00289, EC 2.7.7.9). Catalysed by UTP--glucose-1-phosphate uridylyltransferase: HPOKI422_03785.
O-Phospho-4-hydroxy-L-threonine => 2-Amino-3-oxo-4-phosphonooxybutyrate. O-Phospho-4-hydroxy-L-threonine + NAD+ <=> 2-Amino-3-oxo-4-phosphonooxybutyrate + NADH + H+ (R05681, EC 1.1.1.262). Catalysed by 4-hydroxythreonine-4-phosphate dehydrogenase: pdxA (HPOKI422_08160).
2-Amino-3-oxo-4-phosphonooxybutyrate => 3-Amino-2-oxopropyl phosphate. 2-Amino-3-oxo-4-phosphonooxybutyrate <=> 3-Amino-2-oxopropyl phosphate + CO2 (R07406, EC 1.1.1.262). Catalysed by 4-hydroxythreonine-4-phosphate dehydrogenase: pdxA.
3-Amino-2-oxopropyl phosphate => Pyridoxine phosphate. 3-Amino-2-oxopropyl phosphate + 1-Deoxy-D-xylulose 5-phosphate <=> Pyridoxine phosphate + Orthophosphate + 2 H2O (R05838, EC 2.6.99.2). Catalysed by pyridoxine 5-phosphate synthase: HPOKI422_08155.
Thiamine => Thiamin diphosphate. ATP + Thiamine <=> AMP + Thiamin diphosphate (R00619, EC 2.7.6.2). Catalysed by thiamine pyrophosphokinase: HPOKI422_06870.
6-Amino-6-deoxyfutalosine => Futalosine. 6-Amino-6-deoxyfutalosine + H2O <=> Futalosine + Ammonia (R10695, EC 3.5.4.40). Catalysed by aminodeoxyfutalosine deaminase: HPOKI422_01630.
8-Amino-7-(carboxyamino)nonanoate => Dethiobiotin. 8-Amino-7-(carboxyamino)nonanoate + ATP <=> Dethiobiotin + ADP + Orthophosphate (R12934, EC 6.3.3.3). Catalysed by dethiobiotin synthetase: HPOKI422_00180.
Chorismate => 4-Amino-4-deoxychorismate. Chorismate + L-Glutamine <=> 4-Amino-4-deoxychorismate + L-Glutamate (R01716, EC 2.6.1.85). Catalysed by para-aminobenzoate synthetase / 4-amino-4-deoxychorismate lyase: HPOKI422_01760.
4-Amino-4-deoxychorismate => 4-Aminobenzoate. 4-Amino-4-deoxychorismate <=> 4-Aminobenzoate + Pyruvate (R05553, EC 4.1.3.38). Catalysed by para-aminobenzoate synthetase / 4-amino-4-deoxychorismate lyase: HPOKI422_01760.
GTP => 7,8-Dihydroneopterin 3'-triphosphate. GTP + H2O <=> 7,8-Dihydroneopterin 3'-triphosphate + Formate (R00424, EC 3.5.4.16). Catalysed by GTP cyclohydrolase IA: HPOKI422_04860; GTP cyclohydrolase I: HPOKI422_05050.
7,8-Dihydroneopterin 3'-triphosphate => 6-Pyruvoyltetrahydropterin. 7,8-Dihydroneopterin 3'-triphosphate <=> 6-Pyruvoyltetrahydropterin + Triphosphate (R04286, EC 4.2.3.12). Catalysed by 6-pyruvoyltetrahydropterin/6-carboxytetrahydropterin synthase: HPOKI422_04880.
4-Methyl-5-(2-phosphooxyethyl)thiazole + 4-Amino-5-hydroxymethyl-2-methylpyrimidine diphosphate => Thiamin monophosphate. 4-Amino-5-hydroxymethyl-2-methylpyrimidine diphosphate + 4-Methyl-5-(2-phosphooxyethyl)thiazole <=> Diphosphate + Thiamin monophosphate (R03223, EC 2.5.1.3). Catalysed by thiamine-phosphate pyrophosphorylase: HPOKI422_02785.
NAD+ => NADP+. ATP + NAD+ <=> ADP + NADP+ (R00104, EC 2.7.1.23). Catalysed by NAD+ kinase: HPOKI422_07860.
Tetrahydrofolate <=> THF-L-glutamate. ATP + Tetrahydrofolate + L-Glutamate <=> ADP + Orthophosphate + THF-L-glutamate (R00942, EC 6.3.2.17). Catalysed by dihydrofolate synthase / folylpolyglutamate synthase: HPOKI422_07970.
Thiamine => 5-(2-Hydroxyethyl)-4-methylthiazole + 4-Amino-5-hydroxymethyl-2-methylpyrimidine. Thiamine + H2O <=> 4-Amino-5-hydroxymethyl-2-methylpyrimidine + 5-(2-Hydroxyethyl)-4-methylthiazole + H+ (R02133, EC 3.5.99.2). Catalysed by thiaminase (transcriptional activator TenA): HPOKI422_06850.
4-Amino-5-hydroxymethyl-2-methylpyrimidine => 4-Amino-2-methyl-5-(phosphooxymethyl)pyrimidine. ATP + 4-Amino-5-hydroxymethyl-2-methylpyrimidine <=> ADP + 4-Amino-2-methyl-5-(phosphooxymethyl)pyrimidine (R03471, EC 2.7.1.49). Catalysed by hydroxymethylpyrimidine/phosphomethylpyrimidine kinase: HPOKI422_02780.
5-(2-Hydroxyethyl)-4-methylthiazole => 4-Methyl-5-(2-phosphooxyethyl)thiazole. ATP + 5-(2-Hydroxyethyl)-4-methylthiazole <=> ADP + 4-Methyl-5-(2-phosphooxyethyl)thiazole (R04448, EC 2.7.1.50). Catalysed by hydroxyethylthiazole kinase: HPOKI422_02775.
L-Methionine => S-Adenosyl-L-methionine. Orthophosphate + Diphosphate + S-Adenosyl-L-methionine <=> ATP + L-Methionine + H2O (R00177, EC 2.5.1.6). Catalysed by S-adenosylmethionine synthetase: HPOKI422_01275.
L-Cysteine => [Enzyme]-S-sulfanylcysteine. [Enzyme]-cysteine + L-Cysteine <=> [Enzyme]-S-sulfanylcysteine + L-Alanine (R07460, EC 2.8.1.7). Catalysed by cysteine desulfurase: HPOKI422_01395.
THF-polyglutamate <=> THF-polyglutamate. ATP + THF-polyglutamate(n) + L-Glutamate <=> ADP + Orthophosphate + THF-polyglutamate(n+1) (R04241, EC 6.3.2.17). Catalysed by dihydrofolate synthase / folylpolyglutamate synthase: HPOKI422_07970.

## Other genes on the map
HPOKI422_02350: 2-amino-4-hydroxy-6-hydroxymethyldihydropteridine pyrophosphokinase [K00950; EC 2.7.6.3]

This pathway is Biosynthesis of cofactors - Helicobacter pylori oki422.
KEGG pathway hpyf01240
Class: Pathway map

## Modules complete in this genome
Adenine ribonucleotide biosynthesis, IMP => ADP,ATP (M00049)
Pyrimidine ribonucleotide biosynthesis, UMP => UDP/UTP,CDP/CTP (M00052)
Coenzyme A biosynthesis, pantothenate => CoA (M00120)
Heme biosynthesis, plants and bacteria, glutamate => heme (M00121)
Biotin biosynthesis, pimeloyl-ACP/CoA => biotin (M00123)
Menaquinone biosynthesis, modified futalosine pathway (M00931)
